phenylethanol biosynthesis in an organism or community that the file does not name
Subsystem of bin1 (pavan-kumar-s/community_modelling), a genome-scale metabolic model of an organism or community that the file does not name. It holds 27 reactions and 12 genes.

- H+ + L-Phenylalanine -> CO2 + Phenethylamine in the cytosol. L-phenylalanine carboxy-lyase (phenylethylamine-forming) (EC 4.1.1.28, 4.1.1.26, 4.1.1.27), no gene assigned.
- H2O + O2 + Phenethylamine -> H2O2 + NH3 + alpha-Tolualdehyde in the cytosol. Phenethylamine:oxygen oxidoreductase (deaminating) (EC 1.4.3.4, 1.4.3.9), encoded by NODE_1_816970_816386 or NODE_1_817012_815132.
- NAD + 2-phenylethanol <-> H+ + NADH + alpha-Tolualdehyde in the cytosol. Phenylethylalcohol:NAD+ oxidoreductase (EC 1.1.1.1), encoded by NODE_1_970365_969364 or NODE_1_874202_873123 or NODE_1_857598_858713.
- NAD + Ethanol <-> H+ + NADH + Acetaldehyde in the cytosol. Ethanol:NAD+ oxidoreductase (EC 1.1.1.1), encoded by NODE_1_970365_969364 or NODE_1_857598_858713.
- NAD + Glycerol <-> H+ + NADH + D-Glyceraldehyde in the cytosol. Glycerol:NAD+ oxidoreductase (EC 1.1.1.21, 1.1.1.139), encoded by NODE_1_1124877_1125860 or NODE_1_970365_969364 or NODE_1_588820_589674 or NODE_1_857598_858713 or NODE_1_1128246_1127326 or NODE_12_80119_81090 or NODE_2_496515_497324.
- NAD + Retinol <-> H+ + NADH + Retinal in the cytosol. Retinol:NAD+ oxidoreductase (EC 1.1.1.105), encoded by NODE_1_970365_969364 or NODE_1_857598_858713 or NODE_3_258429_257626.
- H+ + NADH + Propanal <-> NAD + Optal in the cytosol. Propane-1,3-diol:NAD+ 1-oxidoreductase (EC 1.1.1.1), encoded by NODE_1_970365_969364 or NODE_1_857598_858713 or NODE_35_47694_48833.
- H2O + O2 + Tyramine -> H2O2 + NH3 + 4-Hydroxyphenylacetaldehyde in the cytosol. Tyramine:oxygen oxidoreductase(deaminating)(flavin-containing) (EC 1.4.3.4, 1.4.3.9), encoded by NODE_1_816970_816386 or NODE_1_817012_815132.
- NAD + Tyrosol <-> H+ + NADH + 4-Hydroxyphenylacetaldehyde in the cytosol. 4-Hydroxyphenylethanol:NAD+ oxidoreductase (EC 1.1.1.1), encoded by NODE_1_970365_969364 or NODE_1_874202_873123 or NODE_1_857598_858713.
- H2O + O2 + Aminoacetone -> H2O2 + NH3 + 2-Oxopropanal in the cytosol. Aminoacetone:oxygen oxidoreductase(deaminating)(flavin-containing) (EC 1.4.3.4, 1.4.3.9), encoded by NODE_1_816970_816386 or NODE_1_817012_815132.
- H2O + O2 + 1,3-Propanediamine -> H2O2 + NH3 + 3-Aminopropanal in the cytosol. primary-amine oxidase (EC 1.4.3.22), encoded by NODE_1_817012_815132.
- O2 + N-Methylputrescine -> H2O2 + NH3 + 1-Methylpyrrolinium in the cytosol. primary-amine oxidase (EC 1.4.3.21), encoded by NODE_1_817012_815132.
- H2O + O2 + Dopamine -> H2O2 + NH3 + Protocatechuatealdehyde in the cytosol. 4-(2-Aminoethyl)-1,2-benzenediol:oxygen oxidoreductase(deaminating)(flavin-containing) (EC 1.4.3.4, 1.4.3.9), encoded by NODE_1_816970_816386 or NODE_1_817012_815132.
- NAD + 5beta-Cholestane-3alpha,7alpha,26-triol <-> H+ + NADH + 3alpha,7alpha-Dihydroxy-5beta-cholestan-26-al in the cytosol. rxn03282 (EC 1.1.1.1), encoded by NODE_1_970365_969364 or NODE_1_857598_858713.
- NAD + 3,4-Dihydroxyphenylethyleneglycol <-> H+ + NADH + 3,4-Dihydroxymandelaldehyde in the cytosol. 3,4-Dihydroxyphenylethyleneglycol:NAD+ oxidoreductase (EC 1.1.1.1), encoded by NODE_1_970365_969364 or NODE_1_857598_858713.
- H2O + O2 + N-Methylputrescine -> H2O2 + NH3 + 4-Methylaminobutanal in the cytosol. rxn03639 (EC 1.4.3.22), encoded by NODE_1_817012_815132.
- NAD + Isoamyl alcohol <-> H+ + NADH + 3-Methylbutanal in the cytosol. 3-Methylbutanol:NAD(P) oxidoreductase (EC 1.1.1.1), encoded by NODE_1_970365_969364 or NODE_1_857598_858713.
- H2O + O2 + Methanamine -> H2O2 + NH3 + Formaldehyde in the cytosol. methylamine:oxygen oxidoreductase (deaminating) (copper-containing) (EC 1.4.3.21), encoded by NODE_1_817012_815132.
- H2O + O2 + Cadaverine -> H2O2 + NH3 + 5-Aminopentanal in the cytosol. primary-amine oxidase (EC 1.4.3.21), encoded by NODE_1_817012_815132.
- NAD + 1-Naphthalenemethanol <-> H+ + NADH + 1-Naphthaldehyde in the cytosol. 1-hydroxymethylnaphthalene:NAD+ oxidoreductase (EC 1.1.1.1), encoded by NODE_1_970365_969364 or NODE_1_857598_858713.
- NAD + (2-Naphthyl)methanol <-> H+ + NADH + 2-Naphthaldehyde in the cytosol. (2-naphthyl)methanol:NAD+ oxidoreductase (EC 1.1.1.1), encoded by NODE_1_970365_969364 or NODE_1_857598_858713.
- H+ + NADH + Chloral hydrate -> H2O + NAD + Trichloroethanol in the cytosol. Trichloroethanol:NAD+ oxidoreductase (EC 1.1.1.1), encoded by NODE_1_970365_969364 or NODE_1_857598_858713.
- H+ + NADH + Aldophosphamide <-> NAD + Alcophosphamide in the cytosol. alcophosphamide:NAD+ oxidoreductase (EC 1.1.1.1), encoded by NODE_1_970365_969364 or NODE_1_857598_858713.
- NAD + 2-Phenyl-1,3-propanediol monocarbamate <-> H+ + NADH + 3-Carbamoyl-2-phenylpropionaldehyde in the cytosol. 2-phenyl-1,3-propanediol monocarbamate:NAD+ oxidoreductase (EC 1.1.1.1), encoded by NODE_1_970365_969364 or NODE_1_857598_858713.
- NAD + 4-Hydroxy-5-phenyltetrahydro-1,3-oxazin-2-one <-> H+ + NADH + 5-Phenyl-1,3-oxazinane-2,4-dione in the cytosol. 4-hydroxy-5-phenyltetrahydro-1,3-oxazin-2-one:NAD+ oxidoreductase (EC 1.1.1.1), encoded by NODE_1_970365_969364 or NODE_1_857598_858713.
- NAD + trans-3-Chloro-2-propene-1-ol <-> H+ + NADH + 3-Chloroallyl aldehyde in the cytosol. trans-3-Chloro-2-propene-1-ol:NAD+ oxidoreductase (EC 1.1.1.1), encoded by NODE_1_970365_969364 or NODE_1_857598_858713.
- NAD + cis-3-Chloro-2-propene-1-ol <-> H+ + NADH + cis-3-Chloroallyl aldehyde in the cytosol. cis-3-Chloro-2-propene-1-ol:NAD+ oxidoreductase (EC 1.1.1.1), encoded by NODE_1_970365_969364 or NODE_1_857598_858713.